A KEGG organism pathway
Organism: Streptococcus pyogenes SSI-1 (serotype M3) (Prokaryotes > Bacteria > Bacilli > Streptococcus)
Projected from a reference pathway through KEGG orthologs, so not all of it need apply to this organism.

## Reactions
  Acetyl-CoA => Acetoacetyl-CoA. 2 Acetyl-CoA <=> CoA + Acetoacetyl-CoA (R00238, EC 2.3.1.9). Catalysed by acetyl-CoA C-acetyltransferase: SPs0110, SPs0484, SPs1484.
  Glycine => L-Serine. 5,10-Methylenetetrahydrofolate + Glycine + H2O <=> Tetrahydrofolate + L-Serine (R00945, EC 2.1.2.1). Catalysed by glycine hydroxymethyltransferase: SPs1002.
  Glycine => Ammonia. Glycine + Tetrahydrofolate + NAD+ <=> 5,10-Methylenetetrahydrofolate + Ammonia + CO2 + NADH + H+ (R01221, EC 1.4.1.27). Catalysed by dihydrolipoyl dehydrogenase: SPs1189.
  L-Glutamate => L-Glutamine. ATP + L-Glutamate + Ammonia <=> ADP + Orthophosphate + L-Glutamine (R00253, EC 6.3.1.2). Catalysed by glutamine synthetase: SPs0246.
  D-Glycerate => 2-Phospho-D-glycerate. D-Glycerate + ATP <=> 2-Phospho-D-glycerate + ADP (R08572, EC 2.7.1.165). Catalysed by glycerate 2-kinase: SPs1641.
  4-Hydroxy-2-oxoglutarate <=> Pyruvate + Glyoxylate (R00470, EC 4.1.3.42). Catalysed by 2-dehydro-3-deoxyphosphogluconate aldolase / (4S)-4-hydroxy-2-oxoglutarate aldolase: SPs1405.

The pathway described above: Glyoxylate and dicarboxylate metabolism - Streptococcus pyogenes SSI-1 (serotype M3)
KEGG pathway sps00630
Class: Metabolism > Carbohydrate metabolism
